One subsystem of Path2Models BMID000000141485, a genome-scale metabolic model of Rickettsia typhi str. B9991CWPP: 1 reaction and 1 gene.
The model assigns no subsystems; reactions are grouped by the KEGG pathway of their KEGG reaction, so a group may be only a fragment of its pathway. Arrows are two-way because the pipeline did not curate directions.

reaction | equation | compartment | EC | gene rule | PMID
UDP-glucose:NAD+ 6-oxidoreductase | H2O + UDP-D-glucose(2-) + 2 NAD(+) ⇌ 3 H(+) + 2 NADH(2-) + UDP-alpha-D-glucuronate(3-) | intracellular | 1.1.1.22 | RTB9991CWPP_03685 | -

Subsystem: Ascorbate and aldarate metabolism